Transport reactions in Homo sapiens (part 4 of 14)
Subsystem of ecModel_batch (SysBioChalmers/EnzymeConstrained_humanModels), a genome-scale metabolic model of Homo sapiens. It holds 3270 reactions and 357 genes.

- malonate [mitochondria] + sulfite [cytosol] -> malonate [cytosol] + sulfite [mitochondria]. (reversible), encoded by SLC25A10.
- malonate [cytosol] + Pi [mitochondria] -> malonate [mitochondria] + Pi [cytosol]. HMR_4870, encoded by SLC25A10.
- malonate [mitochondria] + sulfate [cytosol] -> malonate [cytosol] + sulfate [mitochondria]. (reversible), encoded by SLC25A10.
- malonate [cytosol] + sulfate [mitochondria] -> malonate [mitochondria] + sulfate [cytosol]. HMR_4871, encoded by SLC25A10.
- malonate [cytosol] + sulfite [mitochondria] -> malonate [mitochondria] + sulfite [cytosol]. HMR_4872, encoded by SLC25A10.
- 2 ferricytochrome C [mitochondria] + H2O [cytosol] + sulfite [cytosol] + 9.8853e-06 prot_P51687 [extracellular] -> 2 ferrocytochrome C [mitochondria] + 2 H+ [cytosol] + sulfate [cytosol]. (No1), encoded by SUOX.
- isocitrate [cytosol] + oxalate [mitochondria] -> isocitrate [mitochondria] + oxalate [cytosol]. Mitochondrial Carrier (Mc) Tcdb:2.A.29.7.2 (reversible), encoded by SLC25A1.
- oxalate [cytosol] + Pi [mitochondria] -> oxalate [mitochondria] + Pi [cytosol]. HMR_6331, encoded by SLC25A10.
- citrate [cytosol] + oxalate [mitochondria] -> citrate [mitochondria] + oxalate [cytosol]. Mitochondrial Carrier (Mc) Tcdb:2.A.29.7.2 (reversible), encoded by SLC25A1.
- cis-aconitate [cytosol] + oxalate [mitochondria] -> cis-aconitate [mitochondria] + oxalate [cytosol]. Mitochondrial Carrier (Mc) Tcdb:2.A.29.7.2 (reversible), encoded by SLC25A1.
- 2 HCO3- [cytosol] + Na+ [cytosol] -> 2 HCO3- [extracellular] + Na+ [extracellular]. HMR_8076, encoded by SLC4A7 or SLC4A4.
- 3 HCO3- [cytosol] + Na+ [cytosol] -> 3 HCO3- [extracellular] + Na+ [extracellular]. HMR_8077, encoded by SLC4A7 or SLC4A4.
- HCO3- [cytosol] + S-glutathionyl-ethacrynic acid [cytosol] + Chenodeoxycholate [extracellular] -> HCO3- [extracellular] + S-glutathionyl-ethacrynic acid [extracellular] + Chenodeoxycholate [cytosol]. Resistance-Nodulation-Cell Division (Rnd) Tcdb:2.A.60.1.14, encoded by SLCO1A2.
- Chenodeoxycholate [cytosol] -> Chenodeoxycholate [endoplasmic reticulum]. Facilitated Diffusion, no gene assigned.
- Chenodeoxycholate [endoplasmic reticulum] -> Chenodeoxycholate [cytosol]. Facilitated Diffusion (reversible), no gene assigned.
- HCO3- [cytosol] + Taurocholic acid 3-sulfate [extracellular] -> HCO3- [extracellular] + Taurocholic acid 3-sulfate [cytosol]. Taurocholic acid 3-sulfate transport via bicarbonate countertransport, encoded by SLCO1B3.
- ATP [cytosol] + H2O [cytosol] + Taurocholic acid 3-sulfate [cytosol] -> ADP [cytosol] + H+ [cytosol] + Pi [cytosol] + Taurocholic acid 3-sulfate [extracellular]. Taurocholic acid 3-sulfate ABC bile acid transporter, encoded by ABCC3 or ABCG2 or ABCC4.
- HCO3- [cytosol] + Taurochenodeoxycholic acid 3-sulfate [extracellular] -> HCO3- [extracellular] + Taurochenodeoxycholic acid 3-sulfate [cytosol]. Taurochenodeoxycholic acid 3-sulfate transport via bicarbonate countertransport, encoded by SLCO1B3.
- ATP [cytosol] + H2O [cytosol] + Taurochenodeoxycholic acid 3-sulfate [cytosol] -> ADP [cytosol] + H+ [cytosol] + Pi [cytosol] + Taurochenodeoxycholic acid 3-sulfate [extracellular]. Taurochenodeoxycholic acid 3-sulfate ABC bile acid transporter, encoded by ABCC3 or ABCG2 or ABCC4.
- HCO3- [cytosol] + Taurodeoxycholic acid 3-sulfate [extracellular] -> HCO3- [extracellular] + Taurodeoxycholic acid 3-sulfate [cytosol]. Taurodeoxycholic acid 3-sulfate transport via bicarbonate countertransport, encoded by SLCO1B3.
- ATP [cytosol] + H2O [cytosol] + Taurodeoxycholic acid 3-sulfate [cytosol] -> ADP [cytosol] + H+ [cytosol] + Pi [cytosol] + Taurodeoxycholic acid 3-sulfate [extracellular]. Taurodeoxycholic acid 3-sulfate ABC bile acid transporter, encoded by ABCC3 or ABCG2 or ABCC4.
- HCO3- [cytosol] + Taurohyocholic acid; N-(3alpha,6alpha,7alpha-Trihydroxy-5beta-cholan-24-oyl)taurine [extracellular] -> HCO3- [extracellular] + Taurohyocholic acid; N-(3alpha,6alpha,7alpha-Trihydroxy-5beta-cholan-24-oyl)taurine [cytosol]. taurohyocholic acid transport via bicarbonate countertransport, encoded by SLC51A.
- ATP [cytosol] + H2O [cytosol] + Taurohyocholic acid; N-(3alpha,6alpha,7alpha-Trihydroxy-5beta-cholan-24-oyl)taurine [cytosol] -> ADP [cytosol] + H+ [cytosol] + Pi [cytosol] + Taurohyocholic acid; N-(3alpha,6alpha,7alpha-Trihydroxy-5beta-cholan-24-oyl)taurine [extracellular]. taurohyocholic acid ABC bile acid transporter, encoded by ABCC3.
- HCO3- [cytosol] + Tauroursodeoxycholic acid 3-sulfate [extracellular] -> HCO3- [extracellular] + Tauroursodeoxycholic acid 3-sulfate [cytosol]. Tauroursodeoxycholic acid 3-sulfate transport via bicarbonate countertransport, encoded by SLCO1B3.
- ATP [cytosol] + H2O [cytosol] + Tauroursodeoxycholic acid 3-sulfate [cytosol] -> ADP [cytosol] + H+ [cytosol] + Pi [cytosol] + Tauroursodeoxycholic acid 3-sulfate [extracellular]. Tauroursodeoxycholic acid 3-sulfate ABC bile acid transporter, encoded by ABCC3 or ABCG2 or ABCC4.
- HCO3- [cytosol] + Ursocholic acid; 3alpha,7beta,12alpha-Trihydroxy-5beta-cholan-24-oic acid; 3alpha,7beta,12alpha-Trihydroxy-5beta-cholanic acid; 7beta-Hydroxyisocholic acid; 7-Epicholic acid [extracellular] -> HCO3- [extracellular] + Ursocholic acid; 3alpha,7beta,12alpha-Trihydroxy-5beta-cholan-24-oic acid; 3alpha,7beta,12alpha-Trihydroxy-5beta-cholanic acid; 7beta-Hydroxyisocholic acid; 7-Epicholic acid [cytosol]. Ursocholic acid transport via bicarbonate countertransport, encoded by SLC51A.
- ATP [cytosol] + H2O [cytosol] + Ursocholic acid; 3alpha,7beta,12alpha-Trihydroxy-5beta-cholan-24-oic acid; 3alpha,7beta,12alpha-Trihydroxy-5beta-cholanic acid; 7beta-Hydroxyisocholic acid; 7-Epicholic acid [cytosol] -> ADP [cytosol] + H+ [cytosol] + Pi [cytosol] + Ursocholic acid; 3alpha,7beta,12alpha-Trihydroxy-5beta-cholan-24-oic acid; 3alpha,7beta,12alpha-Trihydroxy-5beta-cholanic acid; 7beta-Hydroxyisocholic acid; 7-Epicholic acid [extracellular]. Ursocholic acid ABC bile acid transporter, encoded by ABCC3 or ABCC4.
- HCO3- [cytosol] + Ursodeoxycholic acid 3-sulfate [extracellular] -> HCO3- [extracellular] + Ursodeoxycholic acid 3-sulfate [cytosol]. Ursodeoxycholic acid 3-sulfate transport via bicarbonate countertransport, encoded by SLCO1B3.
- ATP [cytosol] + H2O [cytosol] + Ursodeoxycholic acid 3-sulfate [cytosol] -> ADP [cytosol] + H+ [cytosol] + Pi [cytosol] + Ursodeoxycholic acid 3-sulfate [extracellular]. Ursodeoxycholic acid 3-sulfate ABC bile acid transporter, encoded by ABCC3 or ABCG2 or ABCC4.
- HCO3- [cytosol] + ursodeoxycholate [extracellular] -> HCO3- [extracellular] + ursodeoxycholate [cytosol]. Ursodeoxycholic acid transport via bicarbonate countertransport, encoded by SLC51A.
- ATP [cytosol] + H2O [cytosol] + ursodeoxycholate [cytosol] -> ADP [cytosol] + H+ [cytosol] + Pi [cytosol] + ursodeoxycholate [extracellular]. Transport of Bile Acid, Ursodeoxycholate, Active Transport, encoded by ABCC3 or ABCC4.
- chloride [extracellular] + H+ [extracellular] + HCO3- [cytosol] + Na+ [cytosol] -> chloride [cytosol] + H+ [cytosol] + HCO3- [extracellular] + Na+ [extracellular]. Bicarbonate Transport (HCl/ (Hcl/NaHCO3 Exchange) (reversible), encoded by SLC4A8.
- HCO3- [cytosol] + taurodeoxycholate [extracellular] -> HCO3- [extracellular] + taurodeoxycholate [cytosol]. Transport of Taurodeoxycholate, Antiport with Bicarbonate (reversible), no gene assigned.
- ATP [cytosol] + H2O [cytosol] + taurodeoxycholate [cytosol] -> ADP [cytosol] + H+ [cytosol] + Pi [cytosol] + taurodeoxycholate [extracellular]. Transport of Taurodeoxycholate, encoded by ABCC3.
- ATP [cytosol] + H2O [cytosol] + prostaglandin E2 [cytosol] -> ADP [cytosol] + H+ [cytosol] + Pi [cytosol] + prostaglandin E2 [extracellular]. HMR_8935, encoded by ABCC4.
- prostaglandin E2 [extracellular] -> prostaglandin E2 [cytosol]. HMR_6246, encoded by SLC22A3 or SLC22A1 or SLCO3A1.
- triiodothyronine [cytosol] -> triiodothyronine [extracellular]. HMR_6056, encoded by SLC16A2.
- triiodothyronine [extracellular] -> triiodothyronine [cytosol]. (reversible), encoded by SLC16A2.
- thyroxine [cytosol] -> thyroxine [extracellular]. HMR_6055, encoded by SLCO4A1 or SLC16A2 or SLCO3A1.
- thyroxine [extracellular] -> thyroxine [cytosol]. (reversible), encoded by SLCO4A1 or SLC16A2 or SLCO3A1.
- ATP [cytosol] + H2O [cytosol] + sulfochenodeoxycholate [cytosol] -> ADP [cytosol] + H+ [cytosol] + Pi [cytosol] + sulfochenodeoxycholate [extracellular]. Transport of Bile Acid, Sulfochenodeoxycholate, Active Transport, encoded by ABCC3 or ABCG2 or ABCC4.
- ATP [cytosol] + H2O [cytosol] + lithocholate [cytosol] -> ADP [cytosol] + H+ [cytosol] + lithocholate [extracellular] + Pi [cytosol]. Transport of Lithocholate, Active Transport (EC 6.3.2.11), encoded by ABCC3.
- lithocholate [cytosol] -> lithocholate [endoplasmic reticulum]. Transport of Lithocholate, Intracellular (reversible), no gene assigned.
- lithocholate [endoplasmic reticulum] -> lithocholate [cytosol]. Transport of Lithocholate, Intracellular, no gene assigned.
- ATP [cytosol] + H2O [cytosol] + S-glutathionyl-ethacrynic acid [cytosol] -> ADP [cytosol] + H+ [cytosol] + Pi [cytosol] + S-glutathionyl-ethacrynic acid [extracellular]. HMR_5445, encoded by ABCC5.
- ATP [cytosol] + H2O [cytosol] + S-glutathionyl-2-4-dinitrobenzene [cytosol] -> ADP [cytosol] + H+ [cytosol] + Pi [cytosol] + S-glutathionyl-2-4-dinitrobenzene [extracellular]. HMR_5444, encoded by ABCC5.
- ATP [cytosol] + H2O [cytosol] + sulfotaurolithocholate [cytosol] -> ADP [cytosol] + H+ [cytosol] + Pi [cytosol] + sulfotaurolithocholate [extracellular]. HMR_6392, encoded by ABCC1.
- serotonin [cytosol] -> serotonin [extracellular]. HMR_6243, encoded by SLC22A3 or SLC29A4 or SLC22A1.
- H+ [extracellular] + serotonin [extracellular] -> H+ [cytosol] + serotonin [cytosol]. Serotonin Transport by Ent4, encoded by SLC29A4.
- H+ [cytosol] + serotonin [cytosol] -> H+ [extracellular] + serotonin [extracellular]. Serotonin Transport by Ent4 (reversible), encoded by SLC29A4.
- serotonin [extracellular] -> serotonin [cytosol]. (reversible), encoded by SLC22A3 or SLC29A4 or SLC22A1.
- noradrenaline [cytosol] -> noradrenaline [extracellular]. HMR_6241, encoded by SLC22A3 or SLC29A4 or SLC22A1.
- noradrenaline [extracellular] -> noradrenaline [cytosol]. (reversible), encoded by SLC22A3 or SLC29A4 or SLC22A1.
- 2 chloride [extracellular] + Na+ [extracellular] + NH4+ [extracellular] -> 2 chloride [cytosol] + Na+ [cytosol] + NH4+ [cytosol]. HMR_6526, encoded by SLC12A2.
- chloride [extracellular] + NH4+ [extracellular] -> chloride [cytosol] + NH4+ [cytosol]. HMR_6527, encoded by SLC12A7 or SLC12A4 or SLC12A6.
- 2 chloride [extracellular] + hydroxide [cytosol] -> 2 chloride [cytosol] + hydroxide [extracellular]. HMR_6533, encoded by SLC26A6.
- 5-formyl-THF [cytosol] + hydroxide [extracellular] -> 5-formyl-THF [extracellular] + hydroxide [cytosol]. HMR_7682, encoded by SLC19A1.
- 5-formyl-THF [extracellular] + H2O [cytosol] -> 5-formyl-THF [cytosol] + H2O [extracellular]. 5-Formyltetrahydrofolate Transport via Anion Exchange, encoded by SLC19A1.
- 5-formyl-THF [cytosol] + H2O [extracellular] -> 5-formyl-THF [extracellular] + H2O [cytosol]. 5-Formyltetrahydrofolate Transport via Anion Exchange (reversible), encoded by SLC19A1.
- 5-formyl-THF [extracellular] + hydroxide [cytosol] -> 5-formyl-THF [cytosol] + hydroxide [extracellular]. (reversible), encoded by SLC19A1.
- 5-methyl-THF [cytosol] + hydroxide [extracellular] -> 5-methyl-THF [extracellular] + hydroxide [cytosol]. HMR_7683, encoded by SLC19A1.
- 5-methyl-THF [extracellular] + H2O [cytosol] -> 5-methyl-THF [cytosol] + H2O [extracellular]. 5-Methyltetrahydrofolate Transport via Anion Exchange, encoded by SLC19A1.
- 5-methyl-THF [cytosol] + H2O [extracellular] -> 5-methyl-THF [extracellular] + H2O [cytosol]. 5-Methyltetrahydrofolate Transport via Anion Exchange (reversible), encoded by SLC19A1.
- 5-methyl-THF [extracellular] + hydroxide [cytosol] -> 5-methyl-THF [cytosol] + hydroxide [extracellular]. (reversible), encoded by SLC19A1.
- folate [cytosol] + hydroxide [extracellular] -> folate [extracellular] + hydroxide [cytosol]. HMR_7684, encoded by SLC19A1.
- folate [extracellular] + H2O [cytosol] -> folate [cytosol] + H2O [extracellular]. Folate Transport via Anion Antiport (EC 3.1.3.11), encoded by SLC19A1.
- folate [cytosol] -> folate [mitochondria]. HMR_5006, no gene assigned.
- folate [cytosol] + H2O [extracellular] -> folate [extracellular] + H2O [cytosol]. Folate Transport via Anion Antiport (reversible) (EC 3.1.3.11), encoded by SLC19A1.
- folate [extracellular] + H+ [extracellular] -> folate [cytosol] + H+ [cytosol]. Transport of Folate, encoded by SLC46A1.
- ATP + folate + H2O -> pmet_FOLABCCte in the cytosol. Folate Transport by ABCa11 (arm), encoded by ABCB4 or ABCC1 or ABCC5 or ABCG2 or ABCC4.
- 9.4162e-05 prot_P21439 [extracellular] + pmet_FOLABCCte [cytosol] -> ADP [cytosol] + folate [extracellular] + H+ [cytosol] + Pi [cytosol]. Folate Transport by ABCa11 (No1), encoded by ABCB4.
- folate [extracellular] + hydroxide [cytosol] -> folate [cytosol] + hydroxide [extracellular]. (reversible), encoded by SLC19A1.
- hydroxide [extracellular] + THF [cytosol] -> hydroxide [cytosol] + THF [extracellular]. HMR_7685, encoded by SLC19A1.
- hydroxide [cytosol] + thiamin-P [extracellular] -> hydroxide [extracellular] + thiamin-P [cytosol]. HMR_7686, encoded by SLC19A1.
- 3 hydroxide [extracellular] + thiamin-PPP [cytosol] -> 3 hydroxide [cytosol] + thiamin-PPP [extracellular]. HMR_7687, encoded by SLC19A1.
- 20alpha-hydroxy-4-pregnen-3-one [extracellular] + hydroxide [cytosol] -> 20alpha-hydroxy-4-pregnen-3-one [cytosol] + hydroxide [extracellular]. Hydroxyprogesterone Transport, Antiport, encoded by SLC19A1.
- 20alpha-hydroxy-4-pregnen-3-one [cytosol] + hydroxide [extracellular] -> 20alpha-hydroxy-4-pregnen-3-one [extracellular] + hydroxide [cytosol]. Hydroxyprogesterone Transport, Antiport (reversible), encoded by SLC19A1.
- hydroxide [cytosol] + 5,10-methylene-THF [extracellular] -> 5,10-methylene-THF [cytosol] + hydroxide [extracellular]. Transport by Rfc into Extracellular Space, encoded by SLC19A1.
- 5,10-methylene-THF [cytosol] + hydroxide [extracellular] -> hydroxide [cytosol] + 5,10-methylene-THF [extracellular]. Transport by Rfc into Extracellular Space (reversible), encoded by SLC19A1.
- H+ [extracellular] + 5,10-methylene-THF [extracellular] -> 5,10-methylene-THF [cytosol] + H+ [cytosol]. Transport by Pcet into Extracellular Space, encoded by SLC46A1.
- 5,10-methylene-THF + ATP + H2O -> pmet_MLTHFte1 in the cytosol. Transport by ABCa11 into Extracellular Space (arm), encoded by ABCB4 or ABCC1 or ABCC5 or ABCG2 or ABCC4.
- 9.4162e-05 prot_P21439 [extracellular] + pmet_MLTHFte1 [cytosol] -> ADP [cytosol] + H+ [cytosol] + Pi [cytosol] + 5,10-methylene-THF [extracellular]. Transport by ABCa11 into Extracellular Space (No1), encoded by ABCB4.
- 9.4162e-05 prot_P33527 [extracellular] + pmet_MLTHFte1 [cytosol] -> ADP [cytosol] + H+ [cytosol] + Pi [cytosol] + 5,10-methylene-THF [extracellular]. Transport by ABCa11 into Extracellular Space (No2), encoded by ABCC1.
- 9.4162e-05 prot_O15440 [extracellular] + pmet_MLTHFte1 [cytosol] -> ADP [cytosol] + H+ [cytosol] + Pi [cytosol] + 5,10-methylene-THF [extracellular]. Transport by ABCa11 into Extracellular Space (No3), encoded by ABCC5.
- 9.4162e-05 prot_Q9UNQ0 [extracellular] + pmet_MLTHFte1 [cytosol] -> ADP [cytosol] + H+ [cytosol] + Pi [cytosol] + 5,10-methylene-THF [extracellular]. Transport by ABCa11 into Extracellular Space (No4), encoded by ABCG2.
- 9.4162e-05 prot_O15439 [extracellular] + pmet_MLTHFte1 [cytosol] -> ADP [cytosol] + H+ [cytosol] + Pi [cytosol] + 5,10-methylene-THF [extracellular]. Transport by ABCa11 into Extracellular Space (No5), encoded by ABCC4.
- hydroxide [cytosol] + THF [extracellular] -> hydroxide [extracellular] + THF [cytosol]. (reversible), encoded by SLC19A1.
- hydroxide [extracellular] + thiamin-P [cytosol] -> hydroxide [cytosol] + thiamin-P [extracellular]. (reversible), encoded by SLC19A1.
- H2O [cytosol] + thiamin-P [extracellular] -> H2O [extracellular] + thiamin-P [cytosol]. Thiamine Monophosphate Transport in via Anion Antiport, encoded by SLC19A1.
- H2O [extracellular] + thiamin-P [cytosol] -> H2O [cytosol] + thiamin-P [extracellular]. Thiamine Monophosphate Transport in via Anion Antiport (reversible), encoded by SLC19A1.
- H2O [extracellular] + THF [cytosol] -> H2O [cytosol] + THF [extracellular]. Tetrahydrofolate Transport via Anion Antiport (reversible), encoded by SLC19A1.
- H2O [cytosol] + THF [extracellular] -> H2O [extracellular] + THF [cytosol]. Tetrahydrofolate Transport via Anion Antiport, encoded by SLC19A1.
- pmet_FOLABCCte [cytosol] + 9.4162e-05 prot_P33527 [extracellular] -> ADP [cytosol] + folate [extracellular] + H+ [cytosol] + Pi [cytosol]. Folate Transport by ABCa11 (No2), encoded by ABCC1.
- pmet_FOLABCCte [cytosol] + 9.4162e-05 prot_O15440 [extracellular] -> ADP [cytosol] + folate [extracellular] + H+ [cytosol] + Pi [cytosol]. Folate Transport by ABCa11 (No3), encoded by ABCC5.
- pmet_FOLABCCte [cytosol] + 9.4162e-05 prot_Q9UNQ0 [extracellular] -> ADP [cytosol] + folate [extracellular] + H+ [cytosol] + Pi [cytosol]. Folate Transport by ABCa11 (No4), encoded by ABCG2.
- pmet_FOLABCCte [cytosol] + 9.4162e-05 prot_O15439 [extracellular] -> ADP [cytosol] + folate [extracellular] + H+ [cytosol] + Pi [cytosol]. Folate Transport by ABCa11 (No5), encoded by ABCC4.
- beta-alanine [extracellular] + chloride [extracellular] + 2 Na+ [extracellular] -> beta-alanine [cytosol] + chloride [cytosol] + 2 Na+ [cytosol]. HMR_9601, encoded by SLC6A6.
- 2 chloride [extracellular] + H2O [cytosol] -> 2 chloride [cytosol] + H2O [extracellular]. Chloride Transport via Hydroxide Antiport (2:1) (EC 2.7.3.2), encoded by SLC26A6.
- chloride [extracellular] + Na+ [extracellular] + taurine [extracellular] -> chloride [cytosol] + Na+ [cytosol] + taurine [cytosol]. Neurotransmitter:Sodium Symporter (Nss) Tcdb:2.A.22.3.3 (EC 2.3.1.86), encoded by SLC6A6.
- formate [extracellular] + propanoate [cytosol] -> formate [cytosol] + propanoate [extracellular]. (reversible), encoded by SLC16A6 or SLC16A7 or SLC16A3 or SLC16A1 or SLC16A4 or SLC16A5.
- formate [cytosol] -> formate [mitochondria]. HMR_4944, encoded by SLC19A1.
- formate [mitochondria] -> formate [cytosol]. (reversible), encoded by SLC19A1.
- formate [cytosol] -> formate [endoplasmic reticulum]. HMR_4942, encoded by SLC19A1.
- formate [endoplasmic reticulum] -> formate [cytosol]. (reversible), encoded by SLC19A1.
- formate [cytosol] + L-lactate [extracellular] -> formate [extracellular] + L-lactate [cytosol]. (reversible), encoded by SLC16A6 or SLC16A7 or SLC16A3 or SLC16A1 or SLC16A4 or SLC16A5.
- formate [extracellular] + retinoate [cytosol] -> formate [cytosol] + retinoate [extracellular]. (reversible), encoded by SLC16A6 or SLC16A7 or SLC16A3 or SLC16A1 or SLC16A4 or SLC16A5.
- L-lactate [cytosol] + retinoate [extracellular] -> L-lactate [extracellular] + retinoate [cytosol]. HMR_6049, encoded by SLC16A6 or SLC16A7 or SLC16A3 or SLC16A1 or SLC16A4 or SLC16A5.
- H+ [extracellular] + L-lactate [extracellular] -> H+ [cytosol] + L-lactate [cytosol]. HMR_5998, encoded by SLC16A6 or SLC16A7 or SLC16A3 or SLC16A1 or SLC16A4 or SLC16A5.
- L-lactate [cytosol] + pyruvate [extracellular] -> L-lactate [extracellular] + pyruvate [cytosol]. HMR_6018, encoded by SLC16A6 or SLC16A7 or SLC16A3 or SLC16A1 or SLC16A4 or SLC16A5.
- L-lactate [extracellular] + pyruvate [cytosol] -> L-lactate [cytosol] + pyruvate [extracellular]. (reversible), encoded by SLC16A6 or SLC16A7 or SLC16A3 or SLC16A1 or SLC16A4 or SLC16A5.
- L-lactate [cytosol] + propanoate [extracellular] -> L-lactate [extracellular] + propanoate [cytosol]. HMR_6042, encoded by SLC16A6 or SLC16A7 or SLC16A3 or SLC16A1 or SLC16A4 or SLC16A5.
- L-lactate [extracellular] + propanoate [cytosol] -> L-lactate [cytosol] + propanoate [extracellular]. (reversible), encoded by SLC16A6 or SLC16A7 or SLC16A3 or SLC16A1 or SLC16A4 or SLC16A5.
- H+ [cytosol] + L-lactate [cytosol] -> H+ [mitochondria] + L-lactate [mitochondria]. HMR_5411, encoded by SLC16A1.
- H+ [mitochondria] + L-lactate [mitochondria] -> H+ [cytosol] + L-lactate [cytosol]. (reversible), encoded by SLC16A1.
- H+ [cytosol] + L-lactate [cytosol] -> H+ [peroxisome] + L-lactate [peroxisome]. HMR_3007, encoded by SLC16A1.
- H+ [peroxisome] + L-lactate [peroxisome] -> H+ [cytosol] + L-lactate [cytosol]. (reversible), encoded by SLC16A1.
- propanoate [extracellular] + pyruvate [cytosol] -> propanoate [cytosol] + pyruvate [extracellular]. (reversible), encoded by SLC16A6 or SLC16A7 or SLC16A3 or SLC16A1 or SLC16A4 or SLC16A5.
- propanoate [cytosol] + pyruvate [extracellular] -> propanoate [extracellular] + pyruvate [cytosol]. HMR_6017, encoded by SLC16A6 or SLC16A7 or SLC16A3 or SLC16A1 or SLC16A4 or SLC16A5.
- propanoate [extracellular] + retinoate [cytosol] -> propanoate [cytosol] + retinoate [extracellular]. (reversible), encoded by SLC16A6 or SLC16A7 or SLC16A3 or SLC16A1 or SLC16A4 or SLC16A5.
- pyruvate [extracellular] + retinoate [cytosol] -> pyruvate [cytosol] + retinoate [extracellular]. (reversible), encoded by SLC16A6 or SLC16A7 or SLC16A3 or SLC16A1 or SLC16A4 or SLC16A5.
- L-lactate [extracellular] + retinoate [cytosol] -> L-lactate [cytosol] + retinoate [extracellular]. (reversible), encoded by SLC16A6 or SLC16A7 or SLC16A3 or SLC16A1 or SLC16A4 or SLC16A5.
- retinoate [cytosol] -> retinoate [endoplasmic reticulum]. HMR_8722, no gene assigned.
- AKG [extracellular] + retinoate [cytosol] -> AKG [cytosol] + retinoate [extracellular]. (reversible), encoded by SLC16A6 or SLC16A7 or SLC16A3 or SLC16A1 or SLC16A4 or SLC16A5.
- ATP [cytosol] + GSH [cytosol] + H2O [cytosol] -> ADP [cytosol] + GSH [extracellular] + H+ [cytosol] + Pi [cytosol]. HMR_5442, encoded by ABCC5.
- GSH [cytosol] + Pi [mitochondria] -> GSH [mitochondria] + Pi [cytosol]. HMR_4940, encoded by SLC25A10.
- prostaglandin F2alpha [extracellular] -> prostaglandin F2alpha [cytosol]. HMR_6247, encoded by SLC22A3 or SLC22A1.
- ascorbate [extracellular] + 2 Na+ [extracellular] -> ascorbate [cytosol] + 2 Na+ [cytosol]. HMR_6275, encoded by SLC23A2.
- deoxyinosine [cytosol] -> deoxyinosine [extracellular]. HMR_6369, encoded by SLC29A1 or SLC29A2.
- ATP [cytosol] + H2O [cytosol] + lipoic acid [extracellular] + 2 Na+ [extracellular] -> ADP [cytosol] + H+ [cytosol] + lipoic acid [cytosol] + 2 Na+ [cytosol] + Pi [cytosol]. HMR_6406, encoded by SLC5A6.
- gamma-tocotrienol [extracellular] -> gamma-tocotrienol [cytosol]. HMR_6439, no gene assigned.
- gamma-tocotrienol [cytosol] -> gamma-tocotrienol [endoplasmic reticulum]. HMR_6440, no gene assigned.
- gamma-tocotrienol [endoplasmic reticulum] -> gamma-tocotrienol [cytosol]. (reversible), no gene assigned.
- benzo[a]pyrene [extracellular] -> benzo[a]pyrene [cytosol]. HMR_7109, no gene assigned.
- naphthalene [extracellular] -> naphthalene [cytosol]. HMR_7111, no gene assigned.
- trichloroethene [extracellular] -> trichloroethene [cytosol]. HMR_7115, no gene assigned.
- bromobenzene [extracellular] -> bromobenzene [cytosol]. HMR_7117, no gene assigned.
- 7,12-dimethylbenz[a]anthracene [extracellular] -> 7,12-dimethylbenz[a]anthracene [cytosol]. HMR_7119, no gene assigned.
- 4-(n-nitrosomethylamino)-1-(3-pyridyl)-1-butanone [extracellular] -> 4-(n-nitrosomethylamino)-1-(3-pyridyl)-1-butanone [cytosol]. HMR_7121, no gene assigned.
- 1-nitronaphthalene [extracellular] -> 1-nitronaphthalene [cytosol]. HMR_7123, no gene assigned.
- 1,1-dichloroethylene [extracellular] -> 1,1-dichloroethylene [cytosol]. HMR_7125, no gene assigned.
- 1,2-dibromoethane [extracellular] -> 1,2-dibromoethane [cytosol]. HMR_7127, no gene assigned.
- chondroitin sulfate A (GalNAc4S-GlcA) proteoglycan [Golgi apparatus] -> chondroitin sulfate A (GalNAc4S-GlcA) proteoglycan [extracellular]. HMR_7499, encoded by SLC29A2.
- chondroitin sulfate A (GalNAc4S-GlcA) proteoglycan [extracellular] -> chondroitin sulfate A (GalNAc4S-GlcA) proteoglycan [lysosome]. HMR_7500, no gene assigned.
- D-alanine [extracellular] + H+ [extracellular] -> D-alanine [cytosol] + H+ [cytosol]. HMR_7645, encoded by SLC36A1.
- D-alanine [cytosol] -> D-alanine [peroxisome]. HMR_7646, encoded by SLC36A1.
- biotin [extracellular] + H+ [extracellular] -> biotin [cytosol] + H+ [cytosol]. HMR_7666, encoded by SLC16A1.
- ATP [cytosol] + biotin [extracellular] + H2O [cytosol] + 2 Na+ [extracellular] -> ADP [cytosol] + biotin [cytosol] + H+ [cytosol] + 2 Na+ [cytosol] + Pi [cytosol]. HMR_7667, encoded by SLC5A6.
- NAD+ [cytosol] -> NAD+ [extracellular]. HMR_7774, no gene assigned.
- Na+ [extracellular] + selenate [extracellular] -> Na+ [cytosol] + selenate [cytosol]. HMR_7904, encoded by SLC13A1.
- 4-aminobutyrate [extracellular] + H+ [extracellular] -> 4-aminobutyrate [cytosol] + H+ [cytosol]. HMR_8354, encoded by SLC36A1.
- 4-aminobutyrate [cytosol] -> 4-aminobutyrate [mitochondria]. HMR_4692, no gene assigned.
- 4-aminobutyrate [mitochondria] -> 4-aminobutyrate [cytosol]. (reversible), no gene assigned.
- aquacob(III)alamin [extracellular] -> aquacob(III)alamin [cytosol]. HMR_8612, no gene assigned.
- Na+ [extracellular] + NH3 [cytosol] -> Na+ [cytosol] + NH3 [extracellular]. HMR_8925, encoded by SLC9A1.
- ATP [cytosol] + H2O [cytosol] + 2 Na+ [extracellular] + pantothenate [extracellular] -> ADP [cytosol] + H+ [cytosol] + 2 Na+ [cytosol] + pantothenate [cytosol] + Pi [cytosol]. HMR_8930, encoded by SLC5A6.
- 2 Na+ [extracellular] + pantothenate [extracellular] -> 2 Na+ [cytosol] + pantothenate [cytosol]. HMR_9607, encoded by SLC5A6.
- lipoic acid [extracellular] + 2 Na+ [extracellular] -> lipoic acid [cytosol] + 2 Na+ [cytosol]. HMR 9608, encoded by SLC5A6.
- biotin [extracellular] + 2 Na+ [extracellular] -> biotin [cytosol] + 2 Na+ [cytosol]. HMR 9609, encoded by SLC5A6.
- CDP [cytosol] -> CDP [mitochondria]. HMR 9019, no gene assigned.
- vitamin D3 [cytosol] + H+ [inner mitochondria] -> H+ [mitochondria] + vitamin D3 [mitochondria]. HMR_2116, encoded by FOSL1.
- thiamin-PP [cytosol] + H+ [inner mitochondria] -> H+ [mitochondria] + thiamin-PP [mitochondria]. HMR_4205, no gene assigned.
- protoporphyrinogen IX [cytosol] -> protoporphyrinogen IX [mitochondria]. HMR_4754, encoded by ABCB6.
- CoA [cytosol] -> CoA [mitochondria]. HMR_4914, encoded by SLC25A16.
- NH4+ [cytosol] -> NH4+ [mitochondria]. HMR_5022, encoded by RHAG.
- guanosine [mitochondria] -> guanosine [cytosol]. HMR_5036, encoded by SLC29A1.
- guanosine [cytosol] -> guanosine [extracellular]. HMR_5037, encoded by SLC29A1 or SLC29A2.
- guanosine [extracellular] -> guanosine [cytosol]. (reversible), encoded by SLC29A1 or SLC29A2.
- guanosine [cytosol] -> guanosine [lysosome]. HMR_7729, encoded by SLC29A3.
- guanosine [lysosome] -> guanosine [cytosol]. (reversible), encoded by SLC29A3.
- Pi [cytosol] + H+ [inner mitochondria] -> H+ [mitochondria] + Pi [mitochondria]. HMR_5043, encoded by SLC25A3.
- mitoApo-[ACP] [cytosol] -> mitoApo-[ACP] [mitochondria]. HMR_5222, no gene assigned.
- STAR [mitochondria] -> STAR [cytosol]. HMR_5225, no gene assigned.
- ADP [cytosol] + ATP [mitochondria] -> ADP [mitochondria] + ATP [cytosol]. HMR_6328, encoded by SLC25A5 or SLC25A4 or ENSG00000169100.
- ATP [mitochondria] + dATP [cytosol] -> ATP [cytosol] + dATP [mitochondria]. HMR_6338, encoded by SLC25A19.
- ATP [mitochondria] + dGTP [cytosol] -> ATP [cytosol] + dGTP [mitochondria]. HMR_6339, encoded by SLC25A19.
- ATP [mitochondria] + dUTP [cytosol] -> ATP [cytosol] + dUTP [mitochondria]. HMR_6340, encoded by SLC25A19.
- ADP [mitochondria] + dATP [cytosol] -> ADP [cytosol] + dATP [mitochondria]. HMR_6341, encoded by SLC25A19.
- ADP [mitochondria] + dGTP [cytosol] -> ADP [cytosol] + dGTP [mitochondria]. HMR_6342, encoded by SLC25A19.
- ADP [mitochondria] + dUTP [cytosol] -> ADP [cytosol] + dUTP [mitochondria]. HMR_6343, encoded by SLC25A19.
- Pi [mitochondria] + sn-glycerol-3-phosphate [cytosol] -> Pi [cytosol] + sn-glycerol-3-phosphate [mitochondria]. HMR_6389, encoded by SLC37A1.
- 13-carboxy-alpha-tocotrienol [cytosol] -> 13-carboxy-alpha-tocotrienol [mitochondria]. HMR_6431, no gene assigned.
- 13-carboxy-gamma-tocotrienol [cytosol] -> 13-carboxy-gamma-tocotrienol [mitochondria]. HMR_6446, no gene assigned.
- gamma-carboxyethyl-hydroxychroman [mitochondria] -> gamma-carboxyethyl-hydroxychroman [cytosol]. HMR_6454, no gene assigned.
- 13-carboxy-gamma-tocopherol [cytosol] -> 13-carboxy-gamma-tocopherol [mitochondria]. HMR_6469, no gene assigned.
- 13-carboxy-alpha-tocopherol [cytosol] -> 13-carboxy-alpha-tocopherol [mitochondria]. HMR_6481, no gene assigned.
- H+ [cytosol] -> H+ [mitochondria]. HMR_7638, encoded by SLC25A14 or UCP2.
- succinyl-CoA [cytosol] + H+ [inner mitochondria] -> H+ [mitochondria] + succinyl-CoA [mitochondria]. HMR 7757, encoded by DBI.
- SAH [cytosol] + SAM [mitochondria] -> SAH [mitochondria] + SAM [cytosol]. HMR_7769, encoded by SLC25A26.
- ATP [mitochondria] + dTTP [cytosol] -> ATP [cytosol] + dTTP [mitochondria]. HMR_7833, encoded by SLC25A19.
- ADP [mitochondria] + dTTP [cytosol] -> ADP [cytosol] + dTTP [mitochondria]. HMR_7834, encoded by SLC25A19.
- ADP [mitochondria] + dCTP [cytosol] -> ADP [cytosol] + dCTP [mitochondria]. HMR_7845, encoded by SLC25A19.
- ATP [mitochondria] + dCTP [cytosol] -> ATP [cytosol] + dCTP [mitochondria]. HMR_7846, encoded by SLC25A19.
- leukotriene E4 [cytosol] -> leukotriene E4 [peroxisome]. HMR_1286, no gene assigned.
- (13Z)-eicosenoyl-CoA [cytosol] + ATP [cytosol] + H2O [cytosol] -> (13Z)-eicosenoyl-CoA [peroxisome] + ADP [cytosol] + H+ [cytosol] + Pi [cytosol]. HMR_3017, encoded by IDH3G or ABCD1 or SLC6A8 or SSR4 or BCAP31 or PLXNB3 or L1CAM.
- (15Z)-tetracosenoyl-CoA [cytosol] -> (15Z)-tetracosenoyl-CoA [peroxisome]. HMR_3020, encoded by ABCD1.
- hexacosenoyl-CoA [cytosol] -> hexacosenoyl-CoA [peroxisome]. HMR 3023, encoded by ABCD1.
- AMP [peroxisome] + ATP [cytosol] -> AMP [cytosol] + ATP [peroxisome]. HMR_3473, encoded by SLC25A17.
- O2 [cytosol] -> O2 [peroxisome]. HMR_4900, no gene assigned.
- NH3 [cytosol] -> NH3 [nucleus]. HMR_4277, no gene assigned.
- SAM [cytosol] -> SAM [nucleus]. HMR_7765, no gene assigned.
- GTP [cytosol] -> GTP [nucleus]. HMR_7792, no gene assigned.
- [protein]-N6,N6,N6-trimethyl-L-lysine [nucleus] -> [protein]-N6,N6,N6-trimethyl-L-lysine [endoplasmic reticulum]. HMR_8028, no gene assigned.
- chitobiose [extracellular] -> chitobiose [lysosome]. HMR_3987, no gene assigned.
- H2O [cytosol] -> H2O [lysosome]. HMR_4887, no gene assigned.
- Pi [lysosome] -> Pi [cytosol]. HMR_5047, encoded by SLC25A19.
- arginine [lysosome] -> arginine [cytosol]. HMR_5048, encoded by SLC36A1.
- arginine [cytosol] + lysine [extracellular] -> arginine [extracellular] + lysine [cytosol]. HMR_5578, encoded by SLC7A6 or SLC7A5 or SLC3A2.
- arginine [extracellular] -> arginine [cytosol]. HMR_5068, encoded by SLC7A2 or SLC7A1.
- arginine [cytosol] + ornithine [extracellular] -> arginine [extracellular] + ornithine [cytosol]. HMR_5582, encoded by SLC7A6 or SLC7A5.
- arginine [extracellular] + putrescine [cytosol] -> arginine [cytosol] + putrescine [extracellular]. Putrescine Export via Putrescine/Arginine Exchanger (EC 3.6.3.44), encoded by SLC7A7 and SLC3A2.
- arginine [cytosol] + histidine [extracellular] -> arginine [extracellular] + histidine [cytosol]. HMR_5583, encoded by SLC7A6 or SLC7A5.
- arginine [extracellular] + N1-acetylspermidine [cytosol] -> arginine [cytosol] + N1-acetylspermidine [extracellular]. Transport by Y+Lat-2 into Extracellular Space, encoded by SLC7A6 and SLC3A2.
- arginine [cytosol] + citrulline [extracellular] -> arginine [extracellular] + citrulline [cytosol]. HMR_5584, encoded by SLC7A6 or SLC7A5.
- arginine [extracellular] + lysine [cytosol] -> arginine [cytosol] + lysine [extracellular]. (reversible), encoded by SLC7A6 or SLC7A5 or SLC3A2.
- arginine [cytosol] + glycine [extracellular] + Na+ [extracellular] -> arginine [extracellular] + glycine [cytosol] + Na+ [cytosol]. HMR_5828, encoded by SLC7A6.
- arginine [extracellular] + ornithine [cytosol] -> arginine [cytosol] + ornithine [extracellular]. (reversible), encoded by SLC7A6 or SLC7A5.
- alanine [extracellular] + arginine [cytosol] + Na+ [extracellular] -> alanine [cytosol] + arginine [extracellular] + Na+ [cytosol]. HMR_5833, encoded by SLC7A6.
- alanine [cytosol] + glycine [extracellular] -> alanine [extracellular] + glycine [cytosol]. HMR_5458, encoded by SLC7A5 or SLC3A2.
- alanine [extracellular] -> alanine [cytosol]. HMR_5077, encoded by SLC7A2 or SLC7A5 or SLC36A1 or SLC7A1 or SLC43A1 or SLC7A7 or SLC43A2.
- alanine [cytosol] + glutamine [extracellular] -> alanine [extracellular] + glutamine [cytosol]. HMR_5473, encoded by SLC7A5 or SLC3A2.
- alanine [extracellular] + Na+ [extracellular] -> alanine [cytosol] + Na+ [cytosol]. HMR_5305, encoded by SLC7A2 or SLC6A15 or SLC1A5 or SLC38A1 or SLC1A4 or SLC38A2 or SLC7A1.
- alanine [cytosol] + serine [extracellular] -> alanine [extracellular] + serine [cytosol]. HMR_5474, encoded by SLC7A5.
- alanine [extracellular] + glycine [cytosol] + Na+ [extracellular] -> alanine [cytosol] + glycine [extracellular] + Na+ [cytosol]. HMR_5602, encoded by SLC7A6 or SLC7A5.
- alanine [cytosol] + methionine [extracellular] -> alanine [extracellular] + methionine [cytosol]. HMR_5475, encoded by SLC7A5.
- alanine [extracellular] + glutamine [cytosol] + Na+ [extracellular] -> alanine [cytosol] + glutamine [extracellular] + Na+ [cytosol]. HMR_5603, encoded by SLC7A6 or SLC1A5.
- alanine [cytosol] + tryptophan [extracellular] -> alanine [extracellular] + tryptophan [cytosol]. HMR_5476, encoded by SLC7A5.
- alanine [extracellular] + Na+ [extracellular] + serine [cytosol] -> alanine [cytosol] + Na+ [cytosol] + serine [extracellular]. HMR_5604, encoded by SLC7A6 or SLC1A5 or SLC1A4.
- alanine [cytosol] + phenylalanine [extracellular] -> alanine [extracellular] + phenylalanine [cytosol]. HMR_5477, encoded by SLC7A5.
- alanine [extracellular] + methionine [cytosol] + Na+ [extracellular] -> alanine [cytosol] + methionine [extracellular] + Na+ [cytosol]. HMR_5605, encoded by SLC7A6 or SLC7A5.
- alanine [cytosol] + tyrosine [extracellular] -> alanine [extracellular] + tyrosine [cytosol]. HMR_5478, encoded by SLC7A5.
- alanine [extracellular] + Na+ [extracellular] + tryptophan [cytosol] -> alanine [cytosol] + Na+ [cytosol] + tryptophan [extracellular]. HMR_5606, encoded by SLC7A6 or SLC7A5.
- alanine [cytosol] + cysteine [extracellular] -> alanine [extracellular] + cysteine [cytosol]. HMR_5479, encoded by SLC7A5.
- alanine [extracellular] + Na+ [extracellular] + phenylalanine [cytosol] -> alanine [cytosol] + Na+ [cytosol] + phenylalanine [extracellular]. HMR_5607, encoded by SLC7A6 or SLC7A5.
- alanine [cytosol] + leucine [extracellular] -> alanine [extracellular] + leucine [cytosol]. HMR_5480, encoded by SLC7A5.
- alanine [extracellular] + Na+ [extracellular] + tyrosine [cytosol] -> alanine [cytosol] + Na+ [cytosol] + tyrosine [extracellular]. HMR_5608, encoded by SLC7A6 or SLC7A5.
- alanine [cytosol] + proline [extracellular] -> alanine [extracellular] + proline [cytosol]. HMR_5481, encoded by SLC7A5.
- alanine [extracellular] + cysteine [cytosol] + Na+ [extracellular] -> alanine [cytosol] + cysteine [extracellular] + Na+ [cytosol]. HMR_5609, encoded by SLC7A6 or SLC1A5 or SLC1A4.
- alanine [cytosol] + asparagine [extracellular] -> alanine [extracellular] + asparagine [cytosol]. HMR_5482, encoded by SLC7A5.
- alanine [extracellular] + leucine [cytosol] + Na+ [extracellular] -> alanine [cytosol] + leucine [extracellular] + Na+ [cytosol]. HMR_5610, encoded by SLC7A6 or SLC7A5.
- alanine [cytosol] + valine [extracellular] -> alanine [extracellular] + valine [cytosol]. HMR_5483, encoded by SLC7A5.
- alanine [extracellular] + Na+ [extracellular] + proline [cytosol] -> alanine [cytosol] + Na+ [cytosol] + proline [extracellular]. HMR_5611, encoded by SLC7A6 or SLC7A5.
- alanine [cytosol] + threonine [extracellular] -> alanine [extracellular] + threonine [cytosol]. HMR_5484, encoded by SLC7A5.
- alanine [extracellular] + asparagine [cytosol] + Na+ [extracellular] -> alanine [cytosol] + asparagine [extracellular] + Na+ [cytosol]. HMR_5612, encoded by SLC7A6 or SLC1A5.
- alanine [cytosol] + homoserine [extracellular] -> alanine [extracellular] + homoserine [cytosol]. HMR_5485, encoded by SLC7A5.
- alanine [extracellular] + Na+ [extracellular] + valine [cytosol] -> alanine [cytosol] + Na+ [cytosol] + valine [extracellular]. HMR_5613, encoded by SLC7A6 or SLC7A5.
- alanine [cytosol] + isoleucine [extracellular] -> alanine [extracellular] + isoleucine [cytosol]. HMR_5486, encoded by SLC7A5.
- alanine [extracellular] + Na+ [extracellular] + threonine [cytosol] -> alanine [cytosol] + Na+ [cytosol] + threonine [extracellular]. HMR_5614, encoded by SLC7A6 or SLC1A5 or SLC1A4.
- alanine [cytosol] + glycine [extracellular] + Na+ [extracellular] -> alanine [extracellular] + glycine [cytosol] + Na+ [cytosol]. HMR_5587, encoded by SLC7A6 or SLC7A5.
- alanine [extracellular] + homoserine [cytosol] + Na+ [extracellular] -> alanine [cytosol] + homoserine [extracellular] + Na+ [cytosol]. HMR_5615, encoded by SLC7A6 or SLC7A5.
- alanine [cytosol] + glutamine [extracellular] + Na+ [extracellular] -> alanine [extracellular] + glutamine [cytosol] + Na+ [cytosol]. HMR_5618, encoded by SLC7A6 or SLC1A5.
- alanine [extracellular] + isoleucine [cytosol] + Na+ [extracellular] -> alanine [cytosol] + isoleucine [extracellular] + Na+ [cytosol]. HMR_5616, encoded by SLC7A6 or SLC7A5.
- alanine [cytosol] + Na+ [extracellular] + serine [extracellular] -> alanine [extracellular] + Na+ [cytosol] + serine [cytosol]. HMR_5633, encoded by SLC7A6 or SLC1A5 or SLC1A4.